One subsystem of BiGGr 562_46200, a genome-scale metabolic model of Escherichia coli (genome 562.46200): 29 reactions and 10 genes.
The model file names no subsystems; reactions are grouped by the subsystem or pathway that their identifiers have in BiGG, VMH, KEGG or MetaCyc, so a group may be only a fragment of its pathway.

1. 3-cis-2-trans-enoyl-CoA isomerase, EC 5.3.3.8
   oleoyl-CoA(4-) <=> trans-2-octadecenoyl-CoA(4-)  (cytosol)
   Genes: AFEMPKIA_04336

2. 3-hydroxyacyl-CoA dehydratase (3-hydroxyoctadecanoyl-CoA), EC 4.2.1.134, 4.2.1.17
   (3S)-3-hydroxyoctadecanoyl-CoA(4-) <=> H2O + trans-2-octadecenoyl-CoA(4-)  (cytosol)
   Genes: AFEMPKIA_01446 or AFEMPKIA_04336
   Rhea 78603

3. 3-cis-2-trans-enoyl-CoA isomerase, EC 5.3.3.8
   (9Z)-myristoleoyl-CoA(4-) <=> trans-tetradec-2-enoyl-CoA(4-)  (cytosol)
   Genes: AFEMPKIA_04336

4. 3-hydroxyacyl-CoA dehydratase (3-hydroxytetradecanoyl-CoA), EC 4.2.1.17, 4.2.1.74
   (S)-3-hydroxytetradecanoyl-CoA(4-) <=> H2O + trans-tetradec-2-enoyl-CoA(4-)  (cytosol)
   Genes: AFEMPKIA_01446 or AFEMPKIA_04336
   Rhea 31171

5. 3-cis-2-trans-enoyl-CoA isomerase, EC 5.3.3.8
   palmitoleoyl-CoA(4-) <=> (E)-hexadec-2-enoyl-CoA(4-)  (cytosol)
   Genes: AFEMPKIA_04336
   Rhea 28771

6. 3-hydroxyacyl-CoA dehydratase (3-hydroxyhexadecanoyl-CoA), EC 4.2.1.17, 4.2.1.74
   (S)-3-hydroxypalmitoyl-CoA(4-) <=> H2O + (E)-hexadec-2-enoyl-CoA(4-)  (cytosol)
   Genes: AFEMPKIA_01446 or AFEMPKIA_04336
   Rhea 31163

7. 3-hydroxyacyl-CoA dehydratase (3-hydroxydecanoyl-CoA), EC 4.2.1.17, 4.2.1.74
   (S)-3-hydroxydecanoyl-CoA(4-) <=> trans-dec-2-enoyl-CoA(4-) + H2O  (cytosol)
   Genes: AFEMPKIA_01446 or AFEMPKIA_04336
   Rhea 31191

8. acetyl-CoA carboxylase, EC 6.4.1.2
   acetyl-CoA(4-) + ATP(4-) + hydrogencarbonate => ADP(3-) + hydron + malonyl-CoA(5-) + phosphate  (cytosol)
   Genes: AFEMPKIA_01470 and AFEMPKIA_00499 and AFEMPKIA_00498 and AFEMPKIA_03567
   Rhea 11308

9. 3-hydroxyacyl-CoA dehydrogenase (3-oxotetradecanoyl-CoA), EC 1.1.1.211, 1.1.1.35
   3-oxotetradecanoyl-CoA(4-) + hydron + NADH(2-) <=> (S)-3-hydroxytetradecanoyl-CoA(4-) + NAD(1-)  (cytosol)
   Genes: AFEMPKIA_04336 or AFEMPKIA_01446
   Rhea 31167

10. 3-hydroxyacyl-CoA dehydrogenase (3-oxodecanoyl-CoA), EC 1.1.1.211, 1.1.1.35
   3-oxodecanoyl-CoA(4-) + hydron + NADH(2-) <=> (S)-3-hydroxydecanoyl-CoA(4-) + NAD(1-)  (cytosol)
   Genes: AFEMPKIA_04336 or AFEMPKIA_01446
   Rhea 31187

11. 3-hydroxyacyl-CoA dehydrogenase (3-oxododecanoyl-CoA), EC 1.1.1.211, 1.1.1.35
   3-oxolauroyl-CoA(4-) + hydron + NADH(2-) <=> (S)-3-hydroxylauroyl-CoA(4-) + NAD(1-)  (cytosol)
   Genes: AFEMPKIA_04336 or AFEMPKIA_01446
   Rhea 31179

12. 3-hydroxyacyl-CoA dehydratase (3-hydroxydodecanoyl-CoA), EC 4.2.1.17, 4.2.1.74
   (S)-3-hydroxylauroyl-CoA(4-) <=> trans-dodec-2-enoyl-CoA(4-) + H2O  (cytosol)
   Genes: AFEMPKIA_01446 or AFEMPKIA_04336
   Rhea 31075

13. 3-hydroxyacyl-CoA dehydrogenase (3-oxohexadecanoyl-CoA), EC 1.1.1.211, 1.1.1.35
   3-oxopalmitoyl-CoA(4-) + hydron + NADH(2-) <=> (S)-3-hydroxypalmitoyl-CoA(4-) + NAD(1-)  (cytosol)
   Genes: AFEMPKIA_01446 or AFEMPKIA_04336
   Rhea 31159

14. 3-hydroxyacyl-CoA dehydrogenase (acetoacetyl-CoA), EC 1.1.1.35
   acetoacetyl-CoA(4-) + hydron + NADH(2-) <=> (S)-3-hydroxybutanoyl-CoA(4-) + NAD(1-)  (cytosol)
   Genes: AFEMPKIA_04336 or AFEMPKIA_01446
   Rhea 30799

15. 3-hydroxyacyl-CoA dehydratase (3-hydroxybutanoyl-CoA), EC 4.2.1.150, 4.2.1.17, 4.2.1.55
   (S)-3-hydroxybutanoyl-CoA(4-) <=> crotonoyl-CoA(4-) + H2O  (cytosol)
   Genes: AFEMPKIA_01446 or AFEMPKIA_04336
   Rhea 26558

16. 3-hydroxyacyl-CoA dehydrogenase (3-oxohexanoyl-CoA), EC 1.1.1.211, 1.1.1.35
   3-oxohexanoyl-CoA(4-) + hydron + NADH(2-) <=> (S)-3-hydroxyhexanoyl-CoA(4-) + NAD(1-)  (cytosol)
   Genes: AFEMPKIA_04336 or AFEMPKIA_01446
   Rhea 31143

17. 3-hydroxyacyl-CoA dehydratase (3-hydroxyhexanoyl-CoA), EC 4.2.1.17, 4.2.1.74
   (S)-3-hydroxyhexanoyl-CoA(4-) <=> H2O + trans-hex-2-enoyl-CoA(4-)  (cytosol)
   Genes: AFEMPKIA_01446 or AFEMPKIA_04336
   Rhea 30547

18. 3-hydroxyacyl-CoA dehydrogenase (3-oxooctanoyl-CoA), EC 1.1.1.211, 1.1.1.35
   3-oxooctanoyl-CoA(4-) + hydron + NADH(2-) <=> (S)-3-hydroxyoctanoyl-CoA(4-) + NAD(1-)  (cytosol)
   Genes: AFEMPKIA_04336 or AFEMPKIA_01446
   Rhea 31195

19. 3-hydroxyacyl-CoA dehydratase (3-hydroxyoctanoyl-CoA), EC 4.2.1.17, 4.2.1.74
   (S)-3-hydroxyoctanoyl-CoA(4-) <=> H2O + trans-oct-2-enoyl-CoA(4-)  (cytosol)
   Genes: AFEMPKIA_01446 or AFEMPKIA_04336
   Rhea 31199

20. 3-hydroxyacyl-CoA dehydrogenase (3-oxooctadecanoyl-CoA), peroxisomal, EC 1.1.1.35
   3-oxooctadecanoyl-CoA(4-) + hydron + NADH(2-) <=> (3S)-3-hydroxyoctadecanoyl-CoA(4-) + NAD(1-)  (cytosol)
   Genes: AFEMPKIA_04336 or AFEMPKIA_01446
   Rhea 78739

21. acetyl-CoA C-acyltransferase (tetradecanoyl-CoA) (r)
   acetyl-CoA(4-) + myristoyl-CoA(4-) <=> 3-oxopalmitoyl-CoA(4-) + coenzyme A(4-)  (cytosol)
   Genes: AFEMPKIA_01445 or AFEMPKIA_04337
   Rhea 18161

22. acetyl-CoA C-acyltransferase (butanoyl-CoA) (r), EC 2.3.1.16, 2.3.1.9
   acetyl-CoA(4-) + butyryl-CoA(4-) <=> 3-oxohexanoyl-CoA(4-) + coenzyme A(4-)  (cytosol)
   Genes: AFEMPKIA_01445 or AFEMPKIA_04337
   Rhea 31111

23. acetyl-CoA C-acyltransferase (hexanoyl-CoA) (r), EC 2.3.1.9
   acetyl-CoA(4-) + hexanoyl-CoA(4-) <=> 3-oxooctanoyl-CoA(4-) + coenzyme A(4-)  (cytosol)
   Genes: AFEMPKIA_01445 or AFEMPKIA_04337
   Rhea 31203

24. acetyl-CoA C-acyltransferase (octanoyl-CoA) (r), EC 2.3.1.16, 2.3.1.9
   acetyl-CoA(4-) + octanoyl-CoA(4-) <=> 3-oxodecanoyl-CoA(4-) + coenzyme A(4-)  (cytosol)
   Genes: AFEMPKIA_01445 or AFEMPKIA_04337
   Rhea 31087

25. acetyl-CoA C-acyltransferase (decanoyl-CoA) (r), EC 2.3.1.9
   acetyl-CoA(4-) + decanoyl-CoA(4-) <=> 3-oxolauroyl-CoA(4-) + coenzyme A(4-)  (cytosol)
   Genes: AFEMPKIA_04337 or AFEMPKIA_01445
   Rhea 31183

26. acetyl-CoA C-acyltransferase (dodecanoyl-CoA) (r)
   acetyl-CoA(4-) + lauroyl-CoA(4-) <=> 3-oxotetradecanoyl-CoA(4-) + coenzyme A(4-)  (cytosol)
   Genes: AFEMPKIA_01445 or AFEMPKIA_04337
   Rhea 31091

27. acetyl-CoA C-acetyltransferase, EC 2.3.1.9
   2 acetyl-CoA(4-) <=> acetoacetyl-CoA(4-) + coenzyme A(4-)  (cytosol)
   Genes: AFEMPKIA_01556 or AFEMPKIA_01445 or AFEMPKIA_04337
   Rhea 21036

28. acetyl-CoA acyltransferase (hexadecanoyl-CoA), (r)
   3-oxooctadecanoyl-CoA(4-) + coenzyme A(4-) <=> acetyl-CoA(4-) + palmitoyl-CoA(4-)  (cytosol)
   Genes: AFEMPKIA_01445 or AFEMPKIA_04337
   Rhea 35279

29. acetyl-CoA:oxalate CoA-transferase
   acetyl-CoA(4-) + oxalate(2-) <=> acetate + oxalyl-CoA(5-)  (cytosol)
   Genes: AFEMPKIA_01410
   Rhea 37883

Subsystem: Membrane Lipid Metabolism